A KEGG organism pathway
Organism: Bacillus velezensis AS43.3 (Prokaryotes > Bacteria > Bacilli > Bacillus) (part 3 of 3)
Derived from the reference map by orthology, which does not show that the pathway is active here.

[Further reactions]
  Phosphatidate <=> 1-Acyl-sn-glycerol 3-phosphate. Phosphatidate + CoA <=> 1-Acyl-sn-glycerol 3-phosphate + Acyl-CoA (R02241, EC 2.3.1.51). Catalysed by 1-acyl-sn-glycerol-3-phosphate acyltransferase: B938_04675, B938_10310.
  1,2-Diacyl-sn-glycerol <=> Phosphatidate. ATP + 1,2-Diacyl-sn-glycerol <=> ADP + Phosphatidate (R02240, EC 2.7.1.107). Catalysed by diacylglycerol kinase (ATP): B938_03310.
  ADP <=> ATP. ATP + NDP <=> ADP + Nucleoside triphosphate (R00331, EC 2.7.4.6). Catalysed by nucleoside-diphosphate kinase: ndk (B938_10790).
  L-Ornithine <=> L-Glutamate 5-semialdehyde. L-Ornithine + 2-Oxoglutarate <=> L-Glutamate 5-semialdehyde + L-Glutamate (R00667, EC 2.6.1.13). Catalysed by ornithine--oxo-acid transaminase: rocD (B938_19100).
  L-Glutamate 5-semialdehyde <=> L-Glutamyl 5-phosphate. L-Glutamate 5-semialdehyde + Orthophosphate + NADP+ <=> L-Glutamyl 5-phosphate + NADPH + H+ (R03313, EC 1.2.1.41). Catalysed by glutamate-5-semialdehyde dehydrogenase: proA (B938_06715).
  N-Acetyl-L-glutamate 5-semialdehyde <=> N-Acetyl-L-glutamate 5-phosphate. N-Acetyl-L-glutamate 5-semialdehyde + Orthophosphate + NADP+ <=> N-Acetyl-L-glutamate 5-phosphate + NADPH + H+ (R03443, EC 1.2.1.38). Catalysed by N-acetyl-gamma-glutamyl-phosphate reductase: argC (B938_05425).
  S-Adenosylmethioninamine + Putrescine <=> Spermidine. S-Adenosylmethioninamine + Putrescine <=> 5'-Methylthioadenosine + Spermidine (R01920, EC 2.5.1.16). Catalysed by spermidine synthase: B938_17770.
  sn-Glycerol 3-phosphate <=> Glycerone phosphate. sn-Glycerol 3-phosphate + NAD+ <=> Glycerone phosphate + NADH + H+ (R00842, EC 1.1.1.94). Catalysed by glycerol-3-phosphate dehydrogenase (NAD(P)+): gpsA (B938_10840).
  sn-Glycerol 3-phosphate <=> Glycerone phosphate. sn-Glycerol 3-phosphate + NADP+ <=> Glycerone phosphate + NADPH + H+ (R00844, EC 1.1.1.94). Catalysed by glycerol-3-phosphate dehydrogenase (NAD(P)+): gpsA.
  sn-Glycerol 3-phosphate <=> Glycerone phosphate. sn-Glycerol 3-phosphate + FAD <=> Glycerone phosphate + FADH2 (R00848, EC 1.1.5.3). Catalysed by glycerol-3-phosphate dehydrogenase: B938_04565.
  sn-Glycerol 3-phosphate <=> 1-Acyl-sn-glycerol 3-phosphate. Acyl phosphate + sn-Glycerol 3-phosphate <=> 1-Acyl-sn-glycerol 3-phosphate + Orthophosphate (R12241, EC 2.3.1.275). Catalysed by acyl phosphate:glycerol-3-phosphate acyltransferase: B938_09255.
  D-Ribulose 5-phosphate <=> D-Xylulose 5-phosphate (R01529, EC 5.1.3.1). Catalysed by ribulose-phosphate 3-epimerase: B938_08110.
  2-Polyprenyl-6-methoxy-1,4-benzoquinone <=> 2-Polyprenyl-3-methyl-6-methoxy-1,4-benzoquinone. 2-Polyprenyl-6-methoxy-1,4-benzoquinone + S-Adenosyl-L-methionine <=> 2-Polyprenyl-3-methyl-6-methoxy-1,4-benzoquinone + S-Adenosyl-L-homocysteine (R08774). Catalysed by demethylmenaquinone methyltransferase / 2-methoxy-6-polyprenyl-1,4-benzoquinol methylase: ubiE.
  D-Fructose 6-phosphate <=> D-Fructose 1,6-bisphosphate. ATP + D-Fructose 6-phosphate <=> ADP + D-Fructose 1,6-bisphosphate (R00756, EC 2.7.1.11). Catalysed by 6-phosphofructokinase 1: B938_13580.
  D-Fructose 1,6-bisphosphate <=> Glycerone phosphate + D-Glyceraldehyde 3-phosphate (R01068, EC 4.1.2.13). Catalysed by fructose-bisphosphate aldolase, class II: B938_17590.
  D-Glyceraldehyde 3-phosphate <=> Glycerone phosphate (R01015, EC 5.3.1.1). Catalysed by triosephosphate isomerase (TIM): tpiA (B938_16025).
  D-Glyceraldehyde 3-phosphate <=> 3-Phospho-D-glyceroyl phosphate. D-Glyceraldehyde 3-phosphate + Orthophosphate + NAD+ <=> 3-Phospho-D-glyceroyl phosphate + NADH + H+ (R01061, EC 1.2.1.12, 1.2.1.59). Catalysed by glyceraldehyde 3-phosphate dehydrogenase (phosphorylating): B938_16040; glyceraldehyde-3-phosphate dehydrogenase (NAD(P)+) (phosphorylating): B938_13475.
  D-Glyceraldehyde 3-phosphate <=> 3-Phospho-D-glyceroyl phosphate. D-Glyceraldehyde 3-phosphate + Orthophosphate + NADP+ <=> 3-Phospho-D-glyceroyl phosphate + NADPH + H+ (R01063, EC 1.2.1.59). Catalysed by glyceraldehyde-3-phosphate dehydrogenase (NAD(P)+) (phosphorylating): B938_13475.
  D-Glyceraldehyde 3-phosphate + D-Fructose 6-phosphate <=> D-Erythrose 4-phosphate + D-Xylulose 5-phosphate. D-Fructose 6-phosphate + D-Glyceraldehyde 3-phosphate <=> D-Erythrose 4-phosphate + D-Xylulose 5-phosphate (R01067, EC 2.2.1.1). Catalysed by transketolase: B938_09160.
  D-Glyceraldehyde 3-phosphate + Sedoheptulose 7-phosphate <=> D-Xylulose 5-phosphate + D-Ribose 5-phosphate. Sedoheptulose 7-phosphate + D-Glyceraldehyde 3-phosphate <=> D-Ribose 5-phosphate + D-Xylulose 5-phosphate (R01641, EC 2.2.1.1). Catalysed by transketolase: B938_09160.
  D-Ribose 5-phosphate <=> 5-Phospho-alpha-D-ribose 1-diphosphate. ATP + D-Ribose 5-phosphate <=> AMP + 5-Phospho-alpha-D-ribose 1-diphosphate (R01049, EC 2.7.6.1). Catalysed by ribose-phosphate pyrophosphokinase: B938_00265.
  D-Ribose 5-phosphate <=> D-Ribulose 5-phosphate (R01056, EC 5.3.1.6). Catalysed by ribose 5-phosphate isomerase B: B938_17490.
  D-Glyceraldehyde 3-phosphate + Sedoheptulose 7-phosphate <=> D-Erythrose 4-phosphate + D-Fructose 6-phosphate. Sedoheptulose 7-phosphate + D-Glyceraldehyde 3-phosphate <=> D-Erythrose 4-phosphate + D-Fructose 6-phosphate (R08575, EC 2.2.1.2). Catalysed by transaldolase: B938_17585.
  D-Fructose 6-phosphate <=> D-Fructose 1,6-bisphosphate. D-Fructose 1,6-bisphosphate + H2O <=> D-Fructose 6-phosphate + Orthophosphate (R00762, EC 3.1.3.11). Catalysed by fructose-1,6-bisphosphatase II: glpX (B938_17575); fructose-1,6-bisphosphatase III: B938_18985.
  L-2-Aminoadipate <=> 2-Oxoadipate. L-2-Aminoadipate + 2-Oxoglutarate <=> 2-Oxoadipate + L-Glutamate (R01939, EC 2.6.1.39). Catalysed by 2-aminoadipate transaminase: B938_16135.
  2-Oxoadipate <=> Glutaryl-CoA. 2-Oxoadipate + CoA + NAD+ <=> Glutaryl-CoA + CO2 + NADH + H+ (R01933, EC 1.2.1.-). Catalysed by dihydrolipoyl dehydrogenase: acoL, B938_07525, B938_11545; 2-oxoglutarate dehydrogenase E2 component (dihydrolipoamide succinyltransferase): B938_09895.
  Deacetylcephalosporin C <=> Cephalosporin C. Cephalosporin C + H2O <=> Deacetylcephalosporin C + Acetate (R03062, EC 3.1.1.41). Catalysed by cephalosporin-C deacetylase: B938_01465.
  Indole <=> L-Tryptophan. L-Serine + Indole <=> L-Tryptophan + H2O (R00674, EC 4.2.1.20). Catalysed by tryptophan synthase alpha chain: trpA; tryptophan synthase beta chain: B938_10745.
  S-Adenosyl-L-methionine <=> S-Adenosylmethioninamine. S-Adenosyl-L-methionine + H+ <=> S-Adenosylmethioninamine + CO2 (R00178, EC 4.1.1.50). Catalysed by S-adenosylmethionine decarboxylase: B938_13470.
  2,3,4,5-Tetrahydrodipicolinate <=> N-Acetyl-L-2-amino-6-oxopimelate. 2,3,4,5-Tetrahydrodipicolinate + Acetyl-CoA + H2O <=> N-Acetyl-L-2-amino-6-oxopimelate + CoA (R04364, EC 2.3.1.89). Catalysed by tetrahydrodipicolinate N-acetyltransferase: B938_07260.
  L-Arginine <=> Urea + L-Ornithine. L-Arginine + H2O <=> L-Ornithine + Urea (R00551, EC 3.5.3.1). Catalysed by arginase: B938_19090.
  L-Arginine <=> Agmatine. L-Arginine <=> Agmatine + CO2 (R00566, EC 4.1.1.19). Catalysed by arginine decarboxylase: B938_07545.
  Agmatine <=> Putrescine. Agmatine + H2O <=> Putrescine + Urea (R01157, EC 3.5.3.11). Catalysed by agmatinase: B938_17765.
  Propanoyl-CoA <=> (S)-Methylmalonyl-CoA. ATP + Propanoyl-CoA + HCO3- <=> ADP + Orthophosphate + (S)-Methylmalonyl-CoA (R01859, EC 6.4.1.3). Catalysed by propionyl-CoA carboxylase beta subunit: B938_11485.
  Prephenate <=> 3-(4-Hydroxyphenyl)pyruvate. Prephenate + NAD+ <=> 3-(4-Hydroxyphenyl)pyruvate + CO2 + NADH + H+ (R01728, EC 1.3.1.12). Catalysed by prephenate dehydrogenase: B938_10730.
  Isocitrate <=> Oxalosuccinate. Isocitrate + NADP+ <=> Oxalosuccinate + NADPH + H+ (R01899, EC 1.1.1.42). Catalysed by isocitrate dehydrogenase: B938_13535.
  Oxalosuccinate <=> 2-Oxoglutarate. Oxalosuccinate <=> 2-Oxoglutarate + CO2 (R00268, EC 1.1.1.42). Catalysed by isocitrate dehydrogenase: B938_13535.
  (S)-Malate <=> Fumarate. (S)-Malate <=> Fumarate + H2O (R01082, EC 4.2.1.2). Catalysed by fumarate hydratase, class II: fumC (B938_15440).
  D-Glucose 1-phosphate <=> alpha-D-Glucose 6-phosphate (R00959, EC 5.4.2.2). Catalysed by phosphoglucomutase: B938_04570.
  alpha-D-Glucose 6-phosphate <=> beta-D-Glucose 6-phosphate (R02739, EC 5.3.1.9). Catalysed by glucose-6-phosphate isomerase: pgi (B938_14535).
  beta-D-Glucose 6-phosphate <=> D-Glucono-1,5-lactone 6-phosphate. beta-D-Glucose 6-phosphate + NADP+ <=> D-Glucono-1,5-lactone 6-phosphate + NADPH + H+ (R02736, EC 1.1.1.363, 1.1.1.49). Catalysed by glucose-6-phosphate 1-dehydrogenase: B938_11450.
  D-Glucono-1,5-lactone 6-phosphate <=> 6-Phospho-D-gluconate. D-Glucono-1,5-lactone 6-phosphate + H2O <=> 6-Phospho-D-gluconate (R02035, EC 3.1.1.31). Catalysed by 6-phosphogluconolactonase: B938_06675.
  6-Phospho-D-gluconate <=> D-Ribulose 5-phosphate. 6-Phospho-D-gluconate + NADP+ <=> D-Ribulose 5-phosphate + CO2 + NADPH + H+ (R01528, EC 1.1.1.44). Catalysed by 6-phosphogluconate dehydrogenase: B938_11455.
  6-Phospho-D-gluconate <=> D-Ribulose 5-phosphate. 6-Phospho-D-gluconate + NAD+ <=> D-Ribulose 5-phosphate + CO2 + NADH + H+ (R10221, EC 1.1.1.343). Catalysed by 6-phosphogluconate dehydrogenase: B938_11455.
  beta-D-Glucose 6-phosphate <=> D-Glucono-1,5-lactone 6-phosphate. beta-D-Glucose 6-phosphate + NAD+ <=> D-Glucono-1,5-lactone 6-phosphate + NADH + H+ (R10907, EC 1.1.1.363). Catalysed by glucose-6-phosphate 1-dehydrogenase: B938_11450.
  alpha-D-Glucose 6-phosphate <=> beta-D-Fructose 6-phosphate (R02740, EC 5.3.1.9). Catalysed by glucose-6-phosphate isomerase: pgi.
  alpha-D-Glucose 6-phosphate <=> D-Fructose 6-phosphate (R13199, EC 5.3.1.9). Catalysed by glucose-6-phosphate isomerase: pgi.
  D-Glucose 1-phosphate <=> D-Glucose 6-phosphate (R08639, EC 5.4.2.2). Catalysed by phosphoglucomutase: B938_04570.
  D-Glucose 6-phosphate <=> D-Glucose. ATP + D-Glucose <=> ADP + D-Glucose 6-phosphate (R00299, EC 2.7.1.2). Catalysed by glucokinase: B938_11975.
  D-Gluconic acid <=> 6-Phospho-D-gluconate. ATP + D-Gluconic acid <=> ADP + 6-Phospho-D-gluconate (R01737, EC 2.7.1.12). Catalysed by gluconokinase: B938_16110.
  D-Glucose 6-phosphate <=> D-Fructose 6-phosphate (R00771, EC 5.3.1.9). Catalysed by glucose-6-phosphate isomerase: pgi.
  1D-myo-Inositol 3-phosphate <=> myo-Inositol. 1D-myo-Inositol 3-phosphate + H2O <=> myo-Inositol + Orthophosphate (R01187, EC 3.1.3.25). Catalysed by myo-inositol-1(or 4)-monophosphatase: B938_00820, B938_07565.
  myo-Inositol <=> 2,4,6/3,5-Pentahydroxycyclohexanone. myo-Inositol + NAD+ <=> 2,4,6/3,5-Pentahydroxycyclohexanone + NADH + H+ (R01183, EC 1.1.1.18). Catalysed by myo-inositol 2-dehydrogenase / D-chiro-inositol 1-dehydrogenase: B938_18830.
  Starch <=> Maltose + Dextrin. Starch <=> Dextrin + Maltose (R02112, EC 3.2.1.1). Catalysed by alpha-amylase: B938_01400.
  Maltodextrin <=> Maltose. Maltodextrin + H2O <=> Maltose (R11262, EC 3.2.1.1). Catalysed by alpha-amylase: B938_01400.
  L-Homoserine <=> O-Succinyl-L-homoserine. Succinyl-CoA + L-Homoserine <=> CoA + O-Succinyl-L-homoserine (R01777, EC 2.3.1.46). Catalysed by homoserine O-succinyltransferase/O-acetyltransferase: B938_10365.
  O-Succinyl-L-homoserine <=> Succinate + L-Cystathionine. O-Succinyl-L-homoserine + L-Cysteine <=> L-Cystathionine + Succinate (R03260, EC 2.5.1.48). Catalysed by cystathionine gamma-synthase: B938_05805.
  Succinate <=> Succinyl-CoA. ATP + Succinate + CoA <=> ADP + Orthophosphate + Succinyl-CoA (R00405, EC 6.2.1.5). Catalysed by succinyl-CoA synthetase alpha subunit: B938_08270; succinyl-CoA synthetase beta subunit: sucC (B938_08265).
  Succinate <=> Fumarate. Quinone + Succinate <=> Hydroquinone + Fumarate (R02164, EC 1.3.5.1). Catalysed by succinate dehydrogenase flavoprotein subunit: sdhA (B938_13180); succinate dehydrogenase iron-sulfur subunit: sdhB (B938_13175); succinate dehydrogenase cytochrome b subunit: B938_13185.
  L-Threonine <=> 2-Oxobutanoate. L-Threonine <=> 2-Oxobutanoate + Ammonia (R00996, EC 4.3.1.19). Catalysed by threonine dehydratase: B938_10295.
  Penicillin <=> 6-Aminopenicillanate. Penicillin + H2O <=> Carboxylate + 6-Aminopenicillanate (R02170, EC 3.5.1.11). Catalysed by penicillin V amidase: B938_18415.
  Penicillin <=> Penicilloic acid. Penicillin + H2O <=> Penicilloic acid (R06363, EC 3.5.2.6). Catalysed by beta-lactamase class A: B938_06160.
  Fe-coproporphyrin III <=> Coproporphyrin III. Fe-coproporphyrin III + 2 H+ <=> Coproporphyrin III + Fe2+ (R11329, EC 4.99.1.9). Catalysed by protoporphyrin/coproporphyrin ferrochelatase: B938_04985.
  Aminofructose 6-phosphate <=> Iminoerythrose 4-phosphate. Aminofructose 6-phosphate + D-Ribose 5-phosphate <=> Iminoerythrose 4-phosphate + Sedoheptulose 7-phosphate (R06590, EC 2.2.1.1). Catalysed by transketolase: B938_09160.
  AMP <=> ADP. ATP + AMP <=> 2 ADP (R00127, EC 2.7.4.3). Catalysed by adenylate kinase: adk (B938_00700).
  IMP <=> 1-(5'-Phosphoribosyl)-5-formamido-4-imidazolecarboxamide. IMP + H2O <=> 1-(5'-Phosphoribosyl)-5-formamido-4-imidazolecarboxamide (R01127, EC 3.5.4.10). Catalysed by phosphoribosylaminoimidazolecarboxamide formyltransferase / IMP cyclohydrolase: purH (B938_03210).
  IMP <=> Xanthosine 5'-phosphate. IMP + NAD+ + H2O <=> Xanthosine 5'-phosphate + NADH + H+ (R01130, EC 1.1.1.205). Catalysed by IMP dehydrogenase: B938_00045.
  Xanthosine 5'-phosphate <=> Xanthine. Xanthosine 5'-phosphate + Diphosphate <=> Xanthine + 5-Phospho-alpha-D-ribose 1-diphosphate (R02142, EC 2.4.2.22, 2.4.2.8). Catalysed by hypoxanthine phosphoribosyltransferase: B938_00355; xanthine phosphoribosyltransferase: B938_10480.
  Xanthosine 5'-phosphate <=> Xanthosine. Xanthosine 5'-phosphate + H2O <=> Xanthosine + Orthophosphate (R02719, EC 3.1.3.5). Catalysed by 5'-nucleotidase: B938_04510; 2',3'-cyclic-nucleotide 2'-phosphodiesterase / 3'-nucleotidase / 5'-nucleotidase: B938_03855.
  Xanthosine <=> Xanthine. Xanthosine + Orthophosphate <=> Xanthine + alpha-D-Ribose 1-phosphate (R02297, EC 2.4.2.1). Catalysed by purine-nucleoside phosphorylase: B938_11165; purine-nucleoside phosphorylase: deoD (B938_10065).
  L-Asparagine <=> L-Aspartate. L-Asparagine + H2O <=> L-Aspartate + Ammonia (R00485, EC 3.5.1.1). Catalysed by L-asparaginase: B938_01250, B938_11220.
  L-Asparagine <=> L-Aspartate. ATP + L-Aspartate + L-Glutamine + H2O <=> AMP + Diphosphate + L-Asparagine + L-Glutamate (R00578, EC 6.3.5.4). Catalysed by asparagine synthase (glutamine-hydrolysing): B938_05300, B938_14215.
  N-Acetylornithine <=> L-Ornithine. N-Acetylornithine + H2O <=> Acetate + L-Ornithine (R00669, EC 3.5.1.16). Catalysed by acetylornithine deacetylase: B938_10125.
  (S)-Lactate <=> Pyruvate. (S)-Lactate + NAD+ <=> Pyruvate + NADH + H+ (R00703, EC 1.1.1.27). Catalysed by L-lactate dehydrogenase: ldh (B938_01405).
  Ethanol <=> Acetaldehyde. Ethanol + NADP+ <=> Acetaldehyde + NADPH + H+ (R00746, EC 1.1.1.2). Catalysed by alcohol dehydrogenase (NADP+): B938_02615.
  Ethanol <=> Acetaldehyde. Ethanol + NAD+ <=> Acetaldehyde + NADH + H+ (R00754, EC 1.1.1.1). Catalysed by S-(hydroxymethyl)glutathione dehydrogenase / alcohol dehydrogenase: B938_01540, B938_02700; alcohol dehydrogenase, propanol-preferring: B938_09025.
  5-Phosphoribosylamine <=> 5-Phospho-alpha-D-ribose 1-diphosphate. 5-Phosphoribosylamine + Diphosphate + L-Glutamate <=> L-Glutamine + 5-Phospho-alpha-D-ribose 1-diphosphate + H2O (R01072, EC 2.4.2.14). Catalysed by amidophosphoribosyltransferase: B938_03195.
  L-Leucine <=> 4-Methyl-2-oxopentanoate. L-Leucine + H2O + NAD+ <=> 4-Methyl-2-oxopentanoate + Ammonia + NADH + H+ (R01088, EC 1.4.1.9). Catalysed by leucine dehydrogenase: B938_11555.
  L-Leucine <=> 4-Methyl-2-oxopentanoate. L-Leucine + 2-Oxoglutarate <=> 4-Methyl-2-oxopentanoate + L-Glutamate (R01090, EC 2.6.1.42). Catalysed by branched-chain amino acid aminotransferase: B938_01130, B938_18315.
  alpha-D-Glucose <=> beta-D-Glucose (R01602, EC 5.1.3.3). Catalysed by aldose 1-epimerase: B938_09565.
  beta-D-Glucose <=> beta-D-Glucose 6-phosphate. ATP + beta-D-Glucose <=> ADP + beta-D-Glucose 6-phosphate (R01600, EC 2.7.1.2). Catalysed by glucokinase: B938_11975.
  Apo-[acyl-carrier protein] <=> Acyl-carrier protein. CoA + Apo-[acyl-carrier protein] <=> Adenosine 3',5'-bisphosphate + Acyl-carrier protein (R01625, EC 2.7.8.7). Catalysed by holo-[acyl-carrier protein] synthase: acpS (B938_02245).
  alpha-D-Glucose <=> alpha-D-Glucose 6-phosphate. ATP + alpha-D-Glucose <=> ADP + alpha-D-Glucose 6-phosphate (R01786, EC 2.7.1.2). Catalysed by glucokinase: B938_11975.
  N-Acetylornithine <=> N-Acetyl-L-glutamate 5-semialdehyde. N-Acetylornithine + 2-Oxoglutarate <=> N-Acetyl-L-glutamate 5-semialdehyde + L-Glutamate (R02283, EC 2.6.1.11). Catalysed by acetylornithine/N-succinyldiaminopimelate aminotransferase: argD (B938_05440).
  N6-Acetyl-LL-2,6-diaminoheptanedioate <=> LL-2,6-Diaminoheptanedioate. N6-Acetyl-LL-2,6-diaminoheptanedioate + H2O <=> Acetate + LL-2,6-Diaminoheptanedioate (R02733, EC 3.5.1.47). Catalysed by N-acetyldiaminopimelate deacetylase: B938_07265.
  (R,R)-Butane-2,3-diol <=> (R)-Acetoin. (R,R)-Butane-2,3-diol + NAD+ <=> (R)-Acetoin + NADH + H+ (R02946, EC 1.1.1.4). Catalysed by (R,R)-butanediol dehydrogenase / meso-butanediol dehydrogenase / diacetyl reductase: B938_00825, B938_03045.
  (S)-3-Hydroxybutanoyl-CoA <=> Crotonoyl-CoA. (S)-3-Hydroxybutanoyl-CoA <=> Crotonoyl-CoA + H2O (R03026, EC 4.2.1.150). Catalysed by short-chain-enoyl-CoA hydratase: B938_09485.
  Links (S)-2-Methylbutanoyl-CoA and CoA. (S)-2-Methylbutanoyl-CoA + Enzyme N6-(dihydrolipoyl)lysine <=> CoA + [Dihydrolipoyllysine-residue (2-methylpropanoyl)transferase] S-(2-methylbutanoyl)dihydrolipoyllysine (R03174, EC 2.3.1.168). Catalysed by 2-oxoisovalerate dehydrogenase E2 component (dihydrolipoyl transacylase): B938_11530.
  5-Phosphoribosylamine <=> 5'-Phosphoribosylglycinamide. ATP + 5-Phosphoribosylamine + Glycine <=> ADP + Orthophosphate + 5'-Phosphoribosylglycinamide (R04144, EC 6.3.4.13). Catalysed by phosphoribosylamine---glycine ligase: B938_03215.
  5'-Phosphoribosylglycinamide <=> 5'-Phosphoribosyl-N-formylglycinamide. 10-Formyltetrahydrofolate + 5'-Phosphoribosylglycinamide <=> Tetrahydrofolate + 5'-Phosphoribosyl-N-formylglycinamide (R04325, EC 2.1.2.2). Catalysed by phosphoribosylglycinamide formyltransferase 1: purN (B938_03205).
  5'-Phosphoribosyl-N-formylglycinamide <=> 2-(Formamido)-N1-(5'-phosphoribosyl)acetamidine. ATP + 5'-Phosphoribosyl-N-formylglycinamide + L-Glutamine + H2O <=> ADP + Orthophosphate + 2-(Formamido)-N1-(5'-phosphoribosyl)acetamidine + L-Glutamate (R04463, EC 6.3.5.3). Catalysed by phosphoribosylformylglycinamidine synthase subunit PurS: B938_03180; phosphoribosylformylglycinamidine synthase subunit PurQ / glutaminase: B938_03185; phosphoribosylformylglycinamidine synthase subunit PurL: B938_03190.
  2-(Formamido)-N1-(5'-phosphoribosyl)acetamidine <=> Aminoimidazole ribotide. ATP + 2-(Formamido)-N1-(5'-phosphoribosyl)acetamidine <=> ADP + Orthophosphate + Aminoimidazole ribotide (R04208, EC 6.3.3.1). Catalysed by phosphoribosylformylglycinamidine cyclo-ligase: B938_03200.
  Aminoimidazole ribotide <=> 5-Carboxyamino-1-(5-phospho-D-ribosyl)imidazole. ATP + Aminoimidazole ribotide + HCO3- <=> ADP + Orthophosphate + 5-Carboxyamino-1-(5-phospho-D-ribosyl)imidazole (R07404, EC 6.3.4.18). Catalysed by 5-(carboxyamino)imidazole ribonucleotide synthase: B938_03165.
  5-Carboxyamino-1-(5-phospho-D-ribosyl)imidazole <=> 1-(5-Phospho-D-ribosyl)-5-amino-4-imidazolecarboxylate (R07405, EC 5.4.99.18). Catalysed by 5-(carboxyamino)imidazole ribonucleotide mutase: B938_03160.
  1-(5-Phospho-D-ribosyl)-5-amino-4-imidazolecarboxylate <=> 1-(5'-Phosphoribosyl)-5-amino-4-(N-succinocarboxamide)-imidazole. ATP + 1-(5-Phospho-D-ribosyl)-5-amino-4-imidazolecarboxylate + L-Aspartate <=> ADP + Orthophosphate + 1-(5'-Phosphoribosyl)-5-amino-4-(N-succinocarboxamide)-imidazole (R04591, EC 6.3.2.6). Catalysed by phosphoribosylaminoimidazole-succinocarboxamide synthase: B938_03175.
  1-(5'-Phosphoribosyl)-5-amino-4-(N-succinocarboxamide)-imidazole <=> 1-(5'-Phosphoribosyl)-5-amino-4-imidazolecarboxamide. 1-(5'-Phosphoribosyl)-5-amino-4-(N-succinocarboxamide)-imidazole <=> Fumarate + 1-(5'-Phosphoribosyl)-5-amino-4-imidazolecarboxamide (R04559, EC 4.3.2.2). Catalysed by adenylosuccinate lyase: B938_03170.
  1-(5'-Phosphoribosyl)-5-amino-4-imidazolecarboxamide <=> 1-(5'-Phosphoribosyl)-5-formamido-4-imidazolecarboxamide. 10-Formyltetrahydrofolate + 1-(5'-Phosphoribosyl)-5-amino-4-imidazolecarboxamide <=> Tetrahydrofolate + 1-(5'-Phosphoribosyl)-5-formamido-4-imidazolecarboxamide (R04560, EC 2.1.2.3). Catalysed by phosphoribosylaminoimidazolecarboxamide formyltransferase / IMP cyclohydrolase: purH.
  5'-Phosphoribosylglycinamide <=> 5'-Phosphoribosyl-N-formylglycinamide. Formate + ATP + 5'-Phosphoribosylglycinamide <=> ADP + Orthophosphate + 5'-Phosphoribosyl-N-formylglycinamide (R06974, EC 6.3.1.21). Catalysed by phosphoribosylglycinamide formyltransferase 2: purT (B938_01095).
  N6-Acetyl-LL-2,6-diaminoheptanedioate <=> N-Acetyl-L-2-amino-6-oxopimelate. N6-Acetyl-LL-2,6-diaminoheptanedioate + 2-Oxoglutarate <=> N-Acetyl-L-2-amino-6-oxopimelate + L-Glutamate (R04467, EC 2.6.1.-). Catalysed by aminotransferase: B938_07170.
  2-Octaprenyl-6-methoxy-1,4-benzoquinone <=> 2-Octaprenyl-3-methyl-6-methoxy-1,4-benzoquinone. 2-Octaprenyl-6-methoxy-1,4-benzoquinone + S-Adenosyl-L-methionine <=> 2-Octaprenyl-3-methyl-6-methoxy-1,4-benzoquinone + S-Adenosyl-L-homocysteine (R04990). Catalysed by demethylmenaquinone methyltransferase / 2-methoxy-6-polyprenyl-1,4-benzoquinol methylase: ubiE.
  meso-2,3-Butanediol <=> (S)-Acetoin. meso-2,3-Butanediol + NAD+ <=> (S)-Acetoin + NADH + H+ (R10504, EC 1.1.1.-). Catalysed by (R,R)-butanediol dehydrogenase / meso-butanediol dehydrogenase / diacetyl reductase: B938_00825, B938_03045.
  Links Sinigrin and Sinigrin-6-phosphate. Sinigrin + Protein N(pi)-phospho-L-histidine <=> Sinigrin-6-phosphate + Protein histidine (R13791, EC 2.7.1.-). Catalysed by beta-glucoside PTS system EIICBA component: B938_18665.
  UDP-glucose <=> D-Glucose 1-phosphate. UTP + D-Glucose 1-phosphate <=> Diphosphate + UDP-glucose (R00289, EC 2.7.7.9). Catalysed by UTP--glucose-1-phosphate uridylyltransferase: B938_09470, B938_16850.
  D-Fructose <=> D-Fructose 6-phosphate. ATP + D-Fructose <=> ADP + D-Fructose 6-phosphate (R00760, EC 2.7.1.4). Catalysed by fructokinase: B938_03000, B938_18395.
  Sucrose <=> D-Fructose. Sucrose + H2O <=> D-Fructose + D-Glucose (R00801, EC 3.2.1.20, 3.2.1.26). Catalysed by alpha-glucosidase: B938_14495; beta-fructofuranosidase: B938_16330, B938_18075.
  (S)-3-Methyl-2-oxopentanoic acid + Enzyme N6-(lipoyl)lysine <=> [Dihydrolipoyllysine-residue (2-methylpropanoyl)transferase] S-(2-methylbutanoyl)dihydrolipoyllysine + CO2 (R04225, EC 1.2.4.4). Catalysed by 2-oxoisovalerate dehydrogenase E1 component subunit alpha: B938_11540; 2-oxoisovalerate dehydrogenase E1 component subunit beta: B938_11535.
  Prephytoene diphosphate <=> all-trans-Phytoene + Diphosphate (R07270, EC 2.5.1.32). Catalysed by 15-cis-phytoene synthase: B938_05305.
  Enzyme N6-(dihydrolipoyl)lysine + NAD+ <=> Enzyme N6-(lipoyl)lysine + NADH + H+ (R07618, EC 1.8.1.4). Catalysed by dihydrolipoyl dehydrogenase: acoL, B938_07525, B938_11545.
  Sinigrin-6-phosphate + H2O <=> Allyl isothiocyanate + Sulfate + D-Glucose 6-phosphate (R13792, EC 3.2.1.86). Catalysed by 6-phospho-beta-glucosidase: B938_01555, B938_10035, B938_18390, B938_18660.

[Other genes on the map]
  B938_03755: nitric-oxide synthase [K00491; EC 1.14.14.47]
  B938_08160: phosphate acyltransferase [K03621; EC 2.3.1.274]
  B938_16895: LytD [K23989; EC 3.2.1.96]

Name of this pathway: Biosynthesis of secondary metabolites - Bacillus velezensis AS43.3
KEGG pathway bamp01110

[Modules complete in this genome]
  Valine/isoleucine biosynthesis, pyruvate => valine / 2-oxobutanoate => isoleucine (M00019)
  Cysteine biosynthesis, serine => cysteine (M00021)
  Shikimate pathway, phosphoenolpyruvate + erythrose-4P => chorismate (M00022)
  Riboflavin biosynthesis, plants and bacteria, GTP => riboflavin/FMN/FAD (M00125)
  C10-C20 isoprenoid biosynthesis, bacteria (M00364)
  Histidine biosynthesis, PRPP => histidine (M00026)
  Menaquinone biosynthesis, chorismate (+ polyprenyl-PP) => menaquinol (M00116)
  Pantothenate biosynthesis, valine/L-aspartate => pantothenate (M00119)
  Threonine biosynthesis, aspartate => homoserine => threonine (M00018)
  C5 isoprenoid biosynthesis, non-mevalonate pathway (M00096)
  Leucine biosynthesis, 2-oxoisovalerate => 2-oxoisocaproate (M00432)
  Siroheme biosynthesis, glutamyl-tRNA => siroheme (M00846)
  dTDP-L-Rha biosynthesis, Glc-1P => dTDP-L-Rha (M00793)
  Bacilysin biosynthesis, prephenate => bacilysin (M00787)
